Model Exported from COBRA Toolbox (hongzhonglu/yeast_GEM_multi_omics_analysis): Amino sugar and nucleotide sugar metabolism
Organism: Saccharomyces cerevisiae S288C
9 reactions and 11 genes.

1. phosphoglucosamine mutase
   alpha-D-glucosamine 1-phosphate ⇌ alpha-D-glucosamine 6-phosphate  (cytoplasm)
   Genes: PCM1

2. glucosamine-6-phosphate deaminase
   alpha-D-glucosamine 6-phosphate + H2O → ammonium + D-fructose 6-phosphate  (cytoplasm)

3. N-acetylglucosamine-6-phosphate synthase
   acetyl-CoA + alpha-D-glucosamine 6-phosphate → CoA + H+ + N-acetyl-D-glucosamine 6-phosphate  (cytoplasm)
   Genes: GNA1
   Note: alternative MetaNetX ID MNXR124394 (PR #220) | rxnDirection curated (PR #227)

4. phosphoacetylglucosamine mutase
   N-acetyl-D-glucosamine 6-phosphate ⇌ N-acetyl-alpha-D-glucosamine 1-phosphate  (cytoplasm)
   Genes: PCM1

5. UDP-N-acetylglucosamine diphosphorylase
   H+ + N-acetyl-alpha-D-glucosamine 1-phosphate + UTP ⇌ diphosphate + UDP-N-acetyl-alpha-D-glucosamine  (cytoplasm)
   Genes: QRI1

6. chitin synthase
   UDP-N-acetyl-alpha-D-glucosamine → chitin + H+ + UDP  (cytoplasm)
   Genes: CHS3 or CHS2 or CHS1

7. [1,4-(N-Acetyl-beta-D-glucosaminyl)]n glycanohydrolase
   chitin + H2O ⇌ N-Acetyl-D-glucosamine  (cytoplasm)
   Genes: CTS2 or CTS1
   Note: added after new annotation (PR #142)

8. NADH:ferricytochrome-b5 oxidoreductase
   NADH + 2 Ferricytochrome b5 ⇌ H+ + NAD + 2 Ferrocytochrome b5  (cytoplasm)
   Genes: CBR1 or PGA3
   Note: added after new annotation (PR #142)

9. NADH-cytochrome b5 reductase 1 (EC 1.6.2.2) (Microsomal cytochrome b reductase) (P35)
   NADH + 2 Ferricytochrome b5 ⇌ H+ + NAD + 2 Ferrocytochrome b5  (cytoplasm)
   Genes: CBR1 or MCR1 or PGA3
   Note: added after new annotation (PR #142)